A KEGG organism pathway
Organism: Burkholderia pseudomallei BPC006 (Prokaryotes > Bacteria > Betaproteobacteria > Burkholderia)
Genes are placed on KEGG's reference pathway by orthology. The organism may not use every step.
Only part of this genome's gene assignments is listed here.

## Genes
- BPC006_I3606: phospho-N-acetylmuramoyl-pentapeptide-transferase [K01000; EC 2.7.8.13]
- BPC006_II0997: alanine racemase [K01775; EC 5.1.1.1]
- BPC006_II1328: D-alanyl-D-alanine dipeptidase [K08641; EC 3.4.13.22]

This pathway is Vancomycin resistance - Burkholderia pseudomallei BPC006.
KEGG pathway bpq01502
Class: Human Diseases > Drug resistance: antimicrobial
